One subsystem of GCF_964062635.1_Pediococcus_ethanolidurans_CIRM-BIA2669_protein_gapfilled_noO2_appliedMedium (Shinzen31/models_gapfilled), a genome-scale metabolic model of an organism or community that the file does not name: 7 reactions and 9 genes.
The model file names no subsystems; reactions are grouped by the subsystem or pathway that their identifiers have in BiGG, VMH, KEGG or MetaCyc, so a group may be only a fragment of its pathway.

- Homocysteine + 5-Methyltetrahydropteroyltri-L-glutamate ⇌ Tetrahydropteroyltri-L-glutamate + L-Methionine in the cytosol. 5-Methyltetrahydropteroyltri-L-glutamate:L-homocysteine S-methyltransferase (EC 2.1.1.14), encoded by WP_216753932.1.
- H2O + ATP + L-Methionine → S-Adenosyl-L-methionine + Phosphate + PPi + H+ in the cytosol. ATP:L-methionine S-adenosyltransferase (EC 2.5.1.6), encoded by WP_216753561.1.
- H2O + L-Methionine + trdox ⇌ L-Methionine S-oxide + trdrd in the cytosol. L-methionine:oxidized-thioredoxin S-oxidoreductase (EC 1.8.4.13, 1.8.4.14), encoded by WP_216753997.1 or WP_216754457.1 or WP_216753419.1.
- 2-Oxoglutarate + L-Cysteine ⇌ Mercaptopyruvate + L-Glutamate in the cytosol. L-Cysteine:2-oxoglutarate aminotransferase (EC 2.6.1.1, 2.6.1.3), encoded by WP_216753899.1 or WP_216762672.1.
- 5-Methylthioadenosine + H2O ⇌ 5-Methylthio-D-ribose + Adenine in the cytosol. Methylthioadenosine methylthioribohydrolase (EC 3.2.2.16, 3.2.2.9), encoded by WP_216753954.1 and WP_216753954.1.
- H2O + S-Adenosyl-homocysteine ⇌ Adenine + S-Ribosylhomocysteine in the cytosol. S-Adenosyl-L-homocysteine homocysteinylribohydrolase (EC 3.2.2.9), encoded by WP_216753954.1.
- Succinyl-CoA + L-Homoserine → O-Succinyl-L-homoserine + CoA in the cytosol. Succinyl-CoA:L-homoserine O-succinyltransferase (EC 2.3.1.46), encoded by WP_263765850.1.

Genes: WP_216753561.1, WP_216753932.1, WP_216753997.1, WP_216754457.1, WP_216753419.1, WP_216753899.1, WP_216762672.1, WP_216753954.1, WP_263765850.1

Subsystem: Cysteine and methionine metabolism